Urea cycle in Lactobacillus vaginalis ATCC 49540
Subsystem of AGORA2 Lactobacillus vaginalis ATCC 49540, a genome-scale metabolic model of Lactobacillus vaginalis ATCC 49540, version 2.01. It holds 4 reactions and 4 genes.
Reactions are grouped by the subsystem they have in other AGORA2 strains.

1. L-Glutamate 5-Semialdehyde Dehydratase (Spontaneous)
   L-Glutamate 5-semialdehyde => 1-Pyrroline-5-carboxylate + Water + proton  (cytoplasm)

2. L Citrulline N5 carbamoyldihydrolase
   L-citrulline + Water + 2 proton <=> Carbon dioxide + Ammonium + Ornithine  (cytoplasm)
   Genes: g.2018.peg.128 or g.2018.peg.1587

3. ornithine carbamoyltransferase, EC 2.1.3.3
   Carbamoyl phosphate + Ornithine <=> L-citrulline + proton + hydrogenphosphate  (cytoplasm)
   Genes: 525366.3.1408_21.peg

4. Ornithine Decarboxylase, EC 4.1.1.17
   proton + Ornithine => Carbon dioxide + Putrescine  (cytoplasm)
   Genes: g.2018.peg.1190